One subsystem of Path2Models BMID000000140335, a genome-scale metabolic model of Prochlorococcus marinus (strain SARG / CCMP1375 / SS120): 17 reactions and 12 genes.
The model assigns no subsystems; reactions are grouped by the KEGG pathway of their KEGG reaction, so a group may be only a fragment of its pathway. Arrows are two-way because the pipeline did not curate directions.

1. Biotinyl-5'-AMP:apo-[carboxylase] ligase (AMP-forming), EC 6.3.4.10, 6.3.4.11, 6.3.4.15, 6.3.4.9
   H(+) + AMP + Holo-[carboxylase] <-> biotinyl-5'-AMP + Apo-[carboxylase]  (intracellular)
   Genes: Pro0429

2. biotin:CoA ligase (AMP-forming), EC 6.2.1.11, 6.3.4.10, 6.3.4.11, 6.3.4.15, 6.3.4.9
   H(+) + ATP + biotin <-> diphosphate(3-) + biotinyl-5'-AMP  (intracellular)
   Genes: Pro0429

3. 7,8-Diaminononanoate:carbon-dioxide cyclo-ligase, EC 6.3.3.3
   3 H(+) + dethiobiotin(1-) + ADP + phosphate <-> 7,8-diaminononanoate cation + CO(2) + ATP  (intracellular)
   Genes: Pro1625

4. 6-Carboxyhexanoyl-CoA:L-alanine C-carboxyhexanoyltransferase (decarboxylating), EC 2.3.1.47
   H(+) + L-alanine zwitterion + pimeloyl-CoA(5-) <-> 8-amino-7-oxononanoic acid zwitterion + CoA + CO(2)  (intracellular)
   Genes: Pro1622

5. S-Adenosyl-L-methionine:8-amino-7-oxononanoate aminotransferase, EC 2.6.1.62
   8-amino-7-oxononanoic acid zwitterion + S-adenosyl-L-methionine <-> 7,8-diaminononanoate cation + S-adenosyl-4-methylthio-2-oxobutanoate  (intracellular)
   Genes: Pro1626

6. RXN-11484.c, EC 2.3.1.47
   8-amino-7-oxononanoic acid zwitterion + CO(2) + holo-[acyl-carrier protein] <-> Pimelyl-[acyl-carrier protein] + L-alanine zwitterion  (intracellular)
   Genes: Pro1622

7. glutaryl-[acp]-methyl-ester:malonyl-[acyl-carrier protein] C-acyltransferase (decarboxylating), EC 2.3.1.179, 2.3.1.41
   CO(2) + holo-[acyl-carrier protein] + 3-Ketopimeloyl-[acp] methyl ester <-> carboxyacetyl-[acyl-carrier protein] + Glutaryl-[acp] methyl ester  (intracellular)
   Genes: Pro1769

8. glutaryl-[acp]-methyl-ester:NADP+ oxidoreductase, EC 1.3.1.10
   H(+) + NADPH + Enoylglutaryl-[acp] methyl ester <-> NADP(+) + Glutaryl-[acp] methyl ester  (intracellular)
   Genes: Pro0314

9. 3-hydroxyglutaryl-[acp]-methyl-ester:NADP+ oxidoreductase, EC 1.1.1.100
   H(+) + NADPH + 3-Ketoglutaryl-[acp] methyl ester <-> NADP(+) + 3-Hydroxyglutaryl-[acp] methyl ester  (intracellular)
   Genes: Pro0452

10. 3-hydroxyglutaryl-[acp]-methyl-ester hydro-lyase, EC 4.2.1.59
   H2O + Enoylglutaryl-[acp] methyl ester <-> 3-Hydroxyglutaryl-[acp] methyl ester  (intracellular)
   Genes: Pro1417

11. 3-hydroxypimeloyl-[acp]-methyl-ester:NADP+ oxidoreductase, EC 1.1.1.100
   H(+) + NADPH + 3-Ketopimeloyl-[acp] methyl ester <-> NADP(+) + 3-Hydroxypimeloyl-[acp] methyl ester  (intracellular)
   Genes: Pro0452

12. 3-hydroxypimeloyl-[acp]-methyl-ester hydro-lyase, EC 4.2.1.59
   H2O + Enoylpimeloyl-[acp] methyl ester <-> 3-Hydroxypimeloyl-[acp] methyl ester  (intracellular)
   Genes: Pro1417

13. pimelyl-[acyl-carrier protein]-methyl-ester:NADP+ oxidoreductase, EC 1.3.1.10
   H(+) + NADPH + Enoylpimeloyl-[acp] methyl ester <-> Pimelyl-[acyl-carrier protein] methyl ester + NADP(+)  (intracellular)
   Genes: Pro0314

14. S-adenosyl-L-methionine:malonyl-CoA O-methyltransferase, EC 2.1.1.197
   H(+) + S-adenosyl-L-homocysteine + Malonyl-[acp] methyl ester <-> S-adenosyl-L-methionine + carboxyacetyl-[acyl-carrier protein]  (intracellular)
   Genes: Pro1624

15. dethiobiotin:sulfur sulfurtransferase, EC 2.8.1.6
   2 H(+) + dethiobiotin(1-) + 2 S-adenosyl-L-methionine + 2 e(-) + a sulfur acceptor <-> biotin + 2 5'-deoxyadenosine + 2 L-methionine zwitterion  (intracellular)
   Genes: Pro1102

16. malonyl-[acyl-carrier protein]-methyl-ester:malonyl-[acyl-carrier protein] C-acyltransferase, EC 2.3.1.179, 2.3.1.41
   CO(2) + holo-[acyl-carrier protein] + 3-Ketoglutaryl-[acp] methyl ester <-> carboxyacetyl-[acyl-carrier protein] + Malonyl-[acp] methyl ester  (intracellular)
   Genes: Pro1769

17. R04869, EC 3.4.-.-
   2 H2O + Holo-[carboxylase] <-> Biocytin + 2 a peptide  (intracellular)
   Genes: Pro0817 or Pro0818

Subsystem: Biotin metabolism